Pathway: Degradation of aromatic compounds - Escherichia coli DH1
KEGG pathway edj01220
Organism: Escherichia coli DH1 (Prokaryotes > Bacteria > Enterobacteria > Escherichia)
Derived from the reference map by orthology, which does not show that the pathway is active here.
Class: Pathway map

Microorganisms are known to be capable of degrading diverse chemical substances including man-made chemicals in the environment that are mostly aromatic compounds. This diagram illustrates combination patterns of reaction modules for biodegradation of aromatic compounds, consisting of three main types of ring dihydroxylation modules, followed by meta- or ortho-cleavage modules, together with an optional preprocessing module for converting methyl group to carboxyl group on the aromatic ring.

Trans-cinnamate degradation, trans-cinnamate => acetyl-CoA (module M00545, complete in this genome)
1) trans-Cinnamate => cis-3-(3-Carboxyethenyl)-3,5-cyclohexadiene-1,2-diol. trans-Cinnamate + Oxygen + NADH + H+ <=> cis-3-(3-Carboxyethenyl)-3,5-cyclohexadiene-1,2-diol + NAD+ (R06783, EC 1.14.12.19). Catalysed by 3-phenylpropionate/trans-cinnamate dioxygenase ferredoxin reductase component: hcaD (ECDH1ME8569_2469); 3-phenylpropionate/trans-cinnamate dioxygenase subunit alpha: hcaE (ECDH1ME8569_2465); 3-phenylpropionate/trans-cinnamate dioxygenase subunit beta: hcaF (ECDH1ME8569_2466); 3-phenylpropionate/trans-cinnamate dioxygenase ferredoxin component: hcaC (ECDH1ME8569_2467).
2) cis-3-(3-Carboxyethenyl)-3,5-cyclohexadiene-1,2-diol => trans-2,3-Dihydroxycinnamate. cis-3-(3-Carboxyethenyl)-3,5-cyclohexadiene-1,2-diol + NAD+ <=> trans-2,3-Dihydroxycinnamate + NADH + H+ (R06785, EC 1.3.1.87). Catalysed by 2,3-dihydroxy-2,3-dihydrophenylpropionate dehydrogenase: hcaB (ECDH1ME8569_2468).
3) From the substrate of step 1: trans-Cinnamate => trans-3-Hydroxycinnamate. Reaction R06781. No gene is listed for this step.
4) trans-3-Hydroxycinnamate => trans-2,3-Dihydroxycinnamate. trans-3-Hydroxycinnamate + Oxygen + NADH + H+ <=> trans-2,3-Dihydroxycinnamate + H2O + NAD+ (R06787, EC 1.14.13.127). Catalysed by 3-(3-hydroxy-phenyl)propionate hydroxylase: mhpA (ECDH1ME8569_0334).
5) trans-2,3-Dihydroxycinnamate => 2-Hydroxy-6-ketononatrienedioate. trans-2,3-Dihydroxycinnamate + Oxygen <=> 2-Hydroxy-6-ketononatrienedioate (R06788, EC 1.13.11.16). Catalysed by 2,3-dihydroxyphenylpropionate 1,2-dioxygenase: mhpB (ECDH1ME8569_0335).
6) 2-Hydroxy-6-ketononatrienedioate => 2-Hydroxy-2,4-pentadienoate. 2-Hydroxy-6-ketononatrienedioate + H2O <=> 2-Hydroxy-2,4-pentadienoate + Fumarate (R06789, EC 3.7.1.14). Catalysed by 2-hydroxy-6-oxonona-2,4-dienedioate hydrolase: mhpC (ECDH1ME8569_0336).
7) 2-Hydroxy-2,4-pentadienoate => 4-Hydroxy-2-oxopentanoate. 2-Hydroxy-2,4-pentadienoate + H2O <=> 4-Hydroxy-2-oxopentanoate (R02601, EC 4.2.1.80). Catalysed by 2-keto-4-pentenoate hydratase: mhpD (ECDH1ME8569_0337).
8) 4-Hydroxy-2-oxopentanoate => Acetaldehyde. Acetaldehyde + Pyruvate <=> 4-Hydroxy-2-oxopentanoate (R00750, EC 4.1.3.39). Catalysed by 4-hydroxy 2-oxovalerate aldolase: mhpE (ECDH1ME8569_0339).
9) Acetaldehyde => Acetyl-CoA. Acetaldehyde + CoA + NAD+ <=> Acetyl-CoA + NADH + H+ (R00228, EC 1.2.1.10). Catalysed by acetaldehyde dehydrogenase / alcohol dehydrogenase: adhE (ECDH1ME8569_1179); acetaldehyde dehydrogenase: mhpF (ECDH1ME8569_0338).

Further reactions
2-Hydroxymuconate <=> gamma-Oxalocrotonate (R03966, EC 5.3.2.6). Catalysed by 4-oxalocrotonate tautomerase: pptA (ECDH1ME8569_1404).
2-Hydroxy-5-methyl-cis,cis-muconate <=> 2-Oxo-5-methyl-cis-muconate (R05389, EC 5.3.2.6). Catalysed by 4-oxalocrotonate tautomerase: pptA.
Succinate + 2-Hydroxy-2,4-pentadienoate => 2-Hydroxy-6-oxonona-2,4-diene-1,9-dioate. 2-Hydroxy-2,4-pentadienoate + Succinate <=> 2-Hydroxy-6-oxonona-2,4-diene-1,9-dioate + H2O (R02603, EC 3.7.1.14). Catalysed by 2-hydroxy-6-oxonona-2,4-dienedioate hydrolase: mhpC.
Phenol => 4-Hydroxybenzoate. 4-Hydroxybenzoate <=> Phenol + CO2 (R01238, EC 4.1.1.61). Catalysed by flavin prenyltransferase: ubiX (ECDH1ME8569_2249).
3-(3-Hydroxyphenyl)propanoic acid => 3-(2,3-Dihydroxyphenyl)propanoate. 3-(3-Hydroxyphenyl)propanoic acid + Oxygen + NADH + H+ <=> 3-(2,3-Dihydroxyphenyl)propanoate + H2O + NAD+ (R06786, EC 1.14.13.127). Catalysed by 3-(3-hydroxy-phenyl)propionate hydroxylase: mhpA.
3-(2,3-Dihydroxyphenyl)propanoate => 2-Hydroxy-6-oxonona-2,4-diene-1,9-dioate. 3-(2,3-Dihydroxyphenyl)propanoate + Oxygen <=> 2-Hydroxy-6-oxonona-2,4-diene-1,9-dioate (R04376, EC 1.13.11.16). Catalysed by 2,3-dihydroxyphenylpropionate 1,2-dioxygenase: mhpB.
Phenylpropanoate => cis-3-(Carboxy-ethyl)-3,5-cyclo-hexadiene-1,2-diol. Phenylpropanoate + Oxygen + NADH + H+ <=> cis-3-(Carboxy-ethyl)-3,5-cyclo-hexadiene-1,2-diol + NAD+ (R06782, EC 1.14.12.19). Catalysed by 3-phenylpropionate/trans-cinnamate dioxygenase ferredoxin reductase component: hcaD; 3-phenylpropionate/trans-cinnamate dioxygenase subunit alpha: hcaE; 3-phenylpropionate/trans-cinnamate dioxygenase subunit beta: hcaF; 3-phenylpropionate/trans-cinnamate dioxygenase ferredoxin component: hcaC.
cis-3-(Carboxy-ethyl)-3,5-cyclo-hexadiene-1,2-diol => 3-(2,3-Dihydroxyphenyl)propanoate. cis-3-(Carboxy-ethyl)-3,5-cyclo-hexadiene-1,2-diol + NAD+ <=> 3-(2,3-Dihydroxyphenyl)propanoate + NADH + H+ (R06784, EC 1.3.1.87). Catalysed by 2,3-dihydroxy-2,3-dihydrophenylpropionate dehydrogenase: hcaB.
1-Hydroxymethylnaphthalene => 1-Naphthaldehyde. 1-Hydroxymethylnaphthalene + NAD+ <=> 1-Naphthaldehyde + NADH + H+ (R06917, EC 1.1.1.1). Catalysed by S-(hydroxymethyl)glutathione dehydrogenase / alcohol dehydrogenase: frmA (ECDH1ME8569_0343); acetaldehyde dehydrogenase / alcohol dehydrogenase: adhE; alcohol dehydrogenase, propanol-preferring: adhP (ECDH1ME8569_1421); alcohol dehydrogenase: yiaY (ECDH1ME8569_3471).
(2-Naphthyl)methanol => 2-Naphthaldehyde. (2-Naphthyl)methanol + NAD+ <=> 2-Naphthaldehyde + NADH + H+ (R06927, EC 1.1.1.1). Catalysed by S-(hydroxymethyl)glutathione dehydrogenase / alcohol dehydrogenase: frmA; acetaldehyde dehydrogenase / alcohol dehydrogenase: adhE; alcohol dehydrogenase, propanol-preferring: adhP; alcohol dehydrogenase: yiaY.

Modules complete in this genome
Trans-cinnamate degradation, trans-cinnamate => acetyl-CoA (M00545)
